Pathway: Pantothenate and CoA biosynthesis - Borreliella burgdorferi B31
KEGG pathway bbu00770
Organism: Borreliella burgdorferi B31 (Prokaryotes > Bacteria > Spirochaetota > Borreliella)
Projected from a reference pathway through KEGG orthologs, so not all of it need apply to this organism.
Class: Metabolism > Metabolism of cofactors and vitamins

Coenzyme A biosynthesis, pantothenate => CoA (module M00120, complete in this genome):
Step 1: Pantothenate => D-4'-Phosphopantothenate. ATP + Pantothenate <=> ADP + D-4'-Phosphopantothenate (R03018, EC 2.7.1.33). Catalysed by type III pantothenate kinase: BB_0527.
Step 2: D-4'-Phosphopantothenate => (R)-4'-Phosphopantothenoyl-L-cysteine. CTP + D-4'-Phosphopantothenate + L-Cysteine <=> CMP + Diphosphate + (R)-4'-Phosphopantothenoyl-L-cysteine (R04231, EC 6.3.2.5). Catalysed by phosphopantothenoylcysteine decarboxylase / phosphopantothenate---cysteine ligase: coaBC (BB_0812).
Step 3: (R)-4'-Phosphopantothenoyl-L-cysteine => Pantetheine 4'-phosphate. (R)-4'-Phosphopantothenoyl-L-cysteine <=> Pantetheine 4'-phosphate + CO2 (R03269, EC 4.1.1.36). Catalysed by phosphopantothenoylcysteine decarboxylase / phosphopantothenate---cysteine ligase: coaBC.
Step 4: Pantetheine 4'-phosphate <=> Dephospho-CoA. ATP + Pantetheine 4'-phosphate <=> Diphosphate + Dephospho-CoA (R03035, EC 2.7.7.3). Catalysed by pantetheine-phosphate adenylyltransferase: coaD (BB_0702).
Step 5: Dephospho-CoA => CoA. ATP + Dephospho-CoA <=> ADP + CoA (R00130, EC 2.7.1.24). Catalysed by dephospho-CoA kinase: coaE (BB_0547).

Further reactions:
CoA + Apo-[acyl-carrier protein] => Acyl-carrier protein + Adenosine 3',5'-bisphosphate. CoA + Apo-[acyl-carrier protein] <=> Adenosine 3',5'-bisphosphate + Acyl-carrier protein (R01625, EC 2.7.8.7). Catalysed by holo-[acyl-carrier protein] synthase: BB_0010.
Pantetheine => Pantetheine 4'-phosphate. ATP + Pantetheine <=> ADP + Pantetheine 4'-phosphate (R02971, EC 2.7.1.33). Catalysed by type III pantothenate kinase: BB_0527.
N-((R)-Pantothenoyl)-L-cysteine => (R)-4'-Phosphopantothenoyl-L-cysteine. ATP + N-((R)-Pantothenoyl)-L-cysteine <=> ADP + (R)-4'-Phosphopantothenoyl-L-cysteine (R04391, EC 2.7.1.33). Catalysed by type III pantothenate kinase: BB_0527.

Modules complete in this genome:
Coenzyme A biosynthesis, pantothenate => CoA (M00120)
